Cardiolipin Biosynthesis CL(10:0/i-12:0/a-17:0/i-20:0) (SMP0180408, PW182100)

Organism: Homo sapiens
Category: Metabolic

Reactions among these elements:
1. Dihydroxyacetone phosphate + NADH => Glycerol 3-phosphate + NAD; catalysed by Glycerol-3-phosphate dehydrogenase [NAD(+)], cytoplasmic (GPD1)
2. Decanoyl-CoA + Glycerol 3-phosphate => Coenzyme A + LysoPA(10:0/0:0); catalysed by Glycerol-3-phosphate acyltransferase (GPAM), glycerol-3-phosphate acyltransferase
3. LysoPA(10:0/0:0) + Isododecanoyl-CoA => Coenzyme A + PA(10:0/i-12:0); catalysed by 1-Acyl-sn-glycerol-3-phosphate acyltransferase epsilon

Proteins:
Glycerol-3-phosphate dehydrogenase [NAD(+)], cytoplasmic (GPD1, P21695); 1-Acyl-sn-glycerol-3-phosphate acyltransferase epsilon (AGPAT5, Q9NUQ2); Phosphatidate cytidylyltransferase 2 (CDS2, O95674); CDP-diacylglycerol--glycerol-3-phosphate 3-phosphatidyltransferase, mitochondrial (PGS1, Q32NB8); Phosphatidylglycerophosphatase and protein-tyrosine phosphatase 1 (PTPMT1, Q8WUK0); Cardiolipin synthase (CRLS1, Q9UJA2); Glycerol-3-phosphate acyltransferase

Genes in the diagram:
GPAM

Metabolites:
CDP-DG(a-17:0/i-20:0); Coenzyme A; Cytidine monophosphate; Cytidine triphosphate; Decanoyl-CoA; Dihydroxyacetone phosphate; Glycerol 3-phosphate; Hydrogen Ion; Isododecanoyl-CoA; LysoPA(10:0/0:0); NAD; NADH; PA(10:0/i-12:0); PG(16:0/16:0); Phosphate; Pyrophosphate; Water

Summary:
Cardiolipin (CL) is an important component of the inner mitochondrial membrane where it constitutes about 20% of the total lipid composition. It is essential for the optimal function of numerous enzymes that are involved in mitochondrial energy metabolism (Wikipedia). Cardiolipin biosynthesis occurs mainly in the mitochondria, but there also exists an alternative synthesis route for CDP-diacylglycerol that takes place in the endoplasmic reticulum. This second route may supplement this pathway. All membrane-localized enzymes are coloured dark green in the image. First, dihydroxyacetone phosphate (or glycerone phosphate) from glycolysis is used by the cytosolic enzyme glycerol-3-phosphate dehydrogenase [NAD(+)] to synthesize sn-glycerol 3-phosphate. Second, the mitochondrial outer membrane enzyme glycerol-3-phosphate acyltransferase esterifies an acyl-group to the sn-1 position of sn-glycerol 3-phosphate to form 1-acyl-sn-glycerol 3-phosphate (lysophosphatidic acid or LPA). Third, the enzyme 1-acyl-sn-glycerol-3-phosphate acyltransferase converts LPA into phosphatidic acid (PA or 1,2-diacyl-sn-glycerol 3-phosphate) by esterifying an acyl-group to the sn-2 position of the glycerol backbone. PA is then transferred to the inner mitochondrial membrane to continue cardiolipin synthesis. Fourth, magnesium-dependent phosphatidate cytidylyltransferase catalyzes the conversion of PA into CDP-diacylglycerol. Fifth, CDP-diacylglycerol--glycerol-3-phosphate 3-phosphatidyltransferase synthesizes phosphatidylglycerophosphate (PGP). Sixth, phosphatidylglycerophosphatase and protein-tyrosine phosphatase dephosphorylates PGP to form phosphatidylglycerol (PG). Last, cardiolipin synthase catalyzes the synthesis of cardiolipin by transferring a phosphatidyl group from a second CDP-diacylglycerol to PG. It requires a divalent metal cation cofactor.

References:
PMID 16678169, PMID 21173190, PMID 22409430, PMID 18238778, PMID 24549054, PMID 7772607, PMID 14702039, PMID 17974005